One subsystem of AUG25_reduced_model_CF_ZeLa_P6_Bio17 (LewisLabUCSD/iCHO3K), a genome-scale metabolic model of an organism or community that the file does not name: 6 reactions and 4 genes.

- CoA + gtp c10h12n5o14p3 + itaconate c5h4o4 ⇌ phosphate + gdp c10h12n5o11p2 + itaconyl coa c26h35n7o19p3s in the mitochondrion. Itaconate--CoA ligase (GDP-forming), mitochondrial (EC 6.2.1.4), encoded by Suclg1 and Suclg2.
- h2o + itaconyl coa c26h35n7o19p3s ⇌ (3s)-citramalyl-coa(5-); 2-hydroxy-2-methyl-butanedioyl - coa in the mitochondrion. L-Citramalyl-CoA hydro-lyase, mitochondrial (EC 4.2.1.56), encoded by Clybl.
- (3s)-citramalyl-coa(5-); 2-hydroxy-2-methyl-butanedioyl - coa → pyruvate + acetyl-coa in the mitochondrion. L-Citramalyl-CoA pyruvate-lyase (EC 4.1.3.25), encoded by Clybl.
- CoA + atp c10h12n5o13p3 + itaconate c5h4o4 ⇌ adp c10h12n5o10p2 + phosphate + itaconyl coa c26h35n7o19p3s in the mitochondrion. Itaconate--CoA ligase (ADP-forming), mitochondrial (EC 6.2.1.5), encoded by Suclg1 and Sucla2.
- CoA + atp c10h12n5o13p3 + mesaconate;(e)-2-methyl-2-butenedioic acid ⇌ adp c10h12n5o10p2 + phosphate + mesaconyl-coa in the mitochondrion. mesaconate--CoA ligase (ADP-forming), mitochondrial, encoded by Suclg1 and Sucla2.
- CoA + gtp c10h12n5o14p3 + mesaconate;(e)-2-methyl-2-butenedioic acid ⇌ phosphate + gdp c10h12n5o11p2 + mesaconyl-coa in the mitochondrion. mesaconate--CoA ligase (GDP-forming), encoded by Suclg1 and Suclg2.

Genes: Clybl, Suclg1, Suclg2, Sucla2

Subsystem: C5-BRANCHED DIBASIC ACID METABOLISM